AGORA2 Staphylococcus aureus M1216: Histidine metabolism
Organism: Staphylococcus aureus M1216
17 reactions and 17 genes.

1. ATP phosphoribosyltransferase (ATPPRT), EC 2.4.2.17
   ATP + 5-Phospho-alpha-D-ribose 1-diphosphate -> Diphosphate + 1-(5-Phosphoribosyl)-ATP  (cytosol)
   Genes: 1158477.3.2033_1.peg or 1158477.3.2034_2.peg
   MetaNetX MNXR68424

2. phosphoribosyl-ATP pyrophosphatase (PRATPP), EC 3.6.1.31
   Water + 1-(5-Phosphoribosyl)-ATP -> proton + Diphosphate + 1-(5-Phosphoribosyl)-AMP  (cytosol)
   Genes: 1158477.3.2026_5_4.peg
   MetaNetX MNXR4426

3. phosphoribosyl-AMP cyclohydrolase (PRAMPC), EC 3.5.4.19
   Water + 1-(5-Phosphoribosyl)-AMP -> 1-(5-Phosphoribosyl)-5-[(5-phosphoribosylamino)methylideneamino]imidazole-4-carboxamide  (cytosol)
   Genes: 1158477.3.2026_5_4.peg
   MetaNetX MNXR4424

4. 1-(5-phosphoribosyl)-5-[(5-phosphoribosylamino)methylideneamino)imidazole-4-carboxamide isomerase (PRMICI), EC 5.3.1.16
   1-(5-Phosphoribosyl)-5-[(5-phosphoribosylamino)methylideneamino]imidazole-4-carboxamide <-> 5-[(5-phospho-1-deoxyribulos-1-ylamino)methylideneamino]-1-(5-phosphoribosyl)imidazole-4-carboxamide  (cytosol)
   Genes: 1158477.3.2028_6.peg
   MetaNetX MNXR4439

5. Imidazole-glycerol-3-phosphate synthase (IG3PS), EC 2.4.2.-
   L-glutamine + 5-[(5-phospho-1-deoxyribulos-1-ylamino)methylideneamino]-1-(5-phosphoribosyl)imidazole-4-carboxamide -> 5-Amino-1-(5-Phospho-D-ribosyl)imidazole-4-carboxamide + D-erythro-1-(Imidazol-4-yl)glycerol 3-phosphate + L-glutamate + proton  (cytosol)
   Genes: 1158477.3.2029_7.peg
   MetaNetX MNXR31741

6. imidazoleglycerol-phosphate dehydratase (IGPDH), EC 4.2.1.19
   D-erythro-1-(Imidazol-4-yl)glycerol 3-phosphate -> Water + 3-(Imidazol-4-yl)-2-oxopropyl phosphate  (cytosol)
   Genes: 1158477.3.2030_8.peg
   MetaNetX MNXR3090

7. Histidinol-phosphate aminotransferase (EC 2.6.1.9) (HSTPTr)
   2-Oxoglutarate + L-Histidinol phosphate <-> L-glutamate + 3-(Imidazol-4-yl)-2-oxopropyl phosphate  (cytosol)
   Genes: U79_RS14155 and U79_RS05100
   MetaNetX MNXR31722

8. histidinol-phosphatase (HISTP), EC 3.1.3.15
   Water + L-Histidinol phosphate -> L-Histidinol + hydrogenphosphate  (cytosol)
   MetaNetX MNXR2969

9. histidinol dehydrogenase (HISTD), EC 1.1.1.23
   Water + L-Histidinol + 2 Nicotinamide adenine dinucleotide -> 3 proton + L-histidine + 2 Nicotinamide adenine dinucleotide - reduced  (cytosol)
   Genes: 1158477.3.2032_15.peg
   MetaNetX MNXR2968

10. Histidase (HISD), EC 4.3.1.3
   L-histidine -> Ammonium + Urocanate  (cytosol)
   Genes: U79_RS14370
   MetaNetX MNXR83116

11. Urocanase (URCN), EC 4.2.1.49
   Water + Urocanate -> 4-Imidazolone-5-propanoate  (cytosol)
   Genes: U79_RS12500
   KEGG R02914; MetaNetX MNXR105150

12. Imidazolonepropionase (IZPN), EC 3.5.2.7
   4-Imidazolone-5-propanoate + Water -> N-Formimidoyl-L-glutamate + proton  (cytosol)
   Genes: U79_RS12495
   Rhea 23663; KEGG R02288; MetaNetX MNXR100896

13. formimidoylglutamase (FGLU), EC 3.5.3.8
   N-Formimidoyl-L-glutamate + Water + proton -> Formamide + L-glutamate  (cytosol)
   Genes: U79_RS12515
   MetaNetX MNXR33152

14. L-histidinol:NAD+ oxidoreductase (HISTDOX)
   L-Histidinol + Nicotinamide adenine dinucleotide <-> proton + L-Histidinal + Nicotinamide adenine dinucleotide - reduced  (cytosol)
   Genes: U79_RS14160
   MetaNetX MNXR58251

15. L-histidinal:NAD+ oxidoreductase (HISTLOX)
   Water + L-Histidinal + Nicotinamide adenine dinucleotide -> 2 proton + L-histidine + Nicotinamide adenine dinucleotide - reduced  (cytosol)
   Genes: U79_RS14160
   MetaNetX MNXR59227

16. Imidazole Acetaldeyde Dehydrogenase (IMACTD), EC 1.2.1.3
   Water + imidazole-4-acetaldehyde + Nicotinamide adenine dinucleotide -> 2 proton + imidazol-4-ylacetate + Nicotinamide adenine dinucleotide - reduced  (cytosol)
   Genes: U79_RS10820 or U79_RS11480
   Rhea 31062; KEGG R04065; MetaNetX MNXR95745

17. iad[c] amidohydrolase (INHINDH), EC 3.5.1.4
   Water + Indole-3-acetamide -> indole-3-acetate + Ammonium  (cytosol)
   Genes: U79_RS11020
   MetaNetX MNXR81679

Genes: 1158477.3.2033_1.peg, 1158477.3.2034_2.peg, U79_RS12515, U79_RS14370, 1158477.3.2032_15.peg, U79_RS14160, U79_RS14155, U79_RS05100, 1158477.3.2029_7.peg, 1158477.3.2030_8.peg, U79_RS10820, U79_RS11480, U79_RS11020, U79_RS12495, 1158477.3.2026_5_4.peg, 1158477.3.2028_6.peg, U79_RS12500